KBase model GCF_000024005.1: Glyoxylate and dicarboxylate metabolism
Organism: Chitinophaga pinensis DSM 2588
13 reactions and 15 genes.
The model file names no subsystems; reactions are grouped by the subsystem or pathway that their identifiers have in BiGG, VMH, KEGG or MetaCyc, so a group may be only a fragment of its pathway.

- NAD + Glycerate <=> NADH + H+ + Tartronate semialdehyde in the cytosol. (R)-Glycerate:NAD+ oxidoreductase (EC 1.1.1.60), encoded by CPIN_RS35400. KEGG R01745.
- Hydroxypyruvate <=> Tartronate semialdehyde in the cytosol. hydroxypyruvate aldose-ketose-isomerase (EC 5.3.1.22), encoded by CPIN_RS03445 and CPIN_RS03985. KEGG R01394.
- NADP + Glycerate <=> NADPH + H+ + Tartronate semialdehyde in the cytosol. (R)-Glycerate:NADP+ oxidoreductase (EC 1.1.1.60), encoded by CPIN_RS35400. KEGG R01747.
- 2 H2O2 => 2 H2O + O2 in the cytosol. hydrogen-peroxide:hydrogen-peroxide oxidoreductase (EC 1.11.1.21, 1.11.1.6), encoded by CPIN_RS28910 and CPIN_RS11950 and CPIN_RS26625. KEGG R00009.
- 4-Hydroxy-2-oxoglutarate <=> Pyruvate + Glyoxalate in the cytosol. 4-hydroxy-2-oxoglutarate glyoxylate-lyase (pyruvate-forming) (EC 4.1.3.16, 4.1.3.42), encoded by CPIN_RS33830. KEGG R00470.
- NADP + Glycolate <=> NADPH + Glyoxalate + H+ in the cytosol. Glycolate:NADP+ oxidoreductase (EC 1.1.1.26, 1.1.1.79), encoded by CPIN_RS33575. KEGG R00465.
- NAD + Glycolate <=> NADH + Glyoxalate + H+ in the cytosol. Glycolate:NAD+ oxidoreductase (EC 1.1.1.26, 1.1.1.29, 1.1.99.14), encoded by CPIN_RS33575. KEGG R00717.
- H2O + NAD + Glyoxalate <=> NADH + 2 H+ + Oxalate in the cytosol. aldehyde dehydrogenase (glyoxylate, NAD), encoded by CPIN_RS20625 and CPIN_RS10465 and CPIN_RS02200.
- 2 Glyoxalate + H+ => CO2 + Tartronate semialdehyde in the cytosol. glyoxylate carboxy-lyase (dimerizing; tartronate-semialdehyde-forming) (EC 4.1.1.47), no gene assigned. KEGG R00013.
- H2O + 10-Formyltetrahydrofolate => Formate + H+ + Tetrahydrofolate in the cytosol. 10-Formyltetrahydrofolate amidohydrolase (EC 3.5.1.10), encoded by CPIN_RS10100. KEGG R00944.
- NAD + Formate => NADH + CO2 in the cytosol. Formate:NAD+ oxidoreductase (EC 1.17.1.9, 1.2.1.2), encoded by CPIN_RS20225 or CPIN_RS20230. KEGG R00519.
- 2 L-Glutamate + 2 Oxidizedferredoxin <=> 2-Oxoglutarate + L-Glutamine + 2 H+ + 2 Reducedferredoxin in the cytosol. L-Glutamate:ferredoxin oxidoreductase (transaminating) (EC 1.4.7.1), encoded by CPIN_RS07460. KEGG R00021.
- H2O + NAD + Glycolaldehyde => NADH + 2 H+ + Glycolate in the cytosol. glycolaldehyde:NAD+ oxidoreductase (EC 1.2.1.21), no gene assigned. KEGG R01333.